One subsystem of Path2Models BMID000000141984, a genome-scale metabolic model of Mycobacterium tuberculosis KZN 4207: 83 reactions and 105 genes.
The model assigns no subsystems; reactions are grouped by the KEGG pathway of their KEGG reaction, so a group may be only a fragment of its pathway. Arrows are two-way because the pipeline did not curate directions.

1. ATP:pyruvate 2-O-phosphotransferase, EC 2.7.1.40
   pyruvate + ATP <=> H(+) + ADP + phosphoenolpyruvate  (intracellular)
   Genes: TBSG_02389 or TBSG_01537 or MetaCyc_GH4Y_2421_MONOMER

2. GTP:pyruvate 2-O-phosphotransferase, EC 2.7.1.40
   H(+) + pyruvate + GTP <=> H(+) + GDP(2-) + phosphoenolpyruvate  (intracellular)
   Genes: TBSG_02389 or TBSG_01537

3. 2'-Deoxyguanosine 5'-diphosphate:oxidized-thioredoxin 2'-oxidoreductase, EC 1.17.4.1
   thioredoxin + GDP(2-) <=> thioredoxin disulfide + H2O + dGDP  (intracellular)
   Genes: TBSG_00237 or TBSG_00581 or TBSG_00922 or TBSG_00925 or TBSG_02020 or MetaCyc_GH4Y_240_MONOMER or MetaCyc_GH4Y_586_MONOMER or MetaCyc_GH4Y_936_MONOMER or MetaCyc_GH4Y_939_MONOMER or MetaCyc_GH4Y_2050_MONOMER

4. ATP:dGMP phosphotransferase, EC 2.7.4.12, 2.7.4.8
   dGDP + ADP <=> ATP + dGMP(2-)  (intracellular)
   Genes: TBSG_02604

5. 2'-Deoxyguanosine 5'-triphosphate diphosphohydrolase, EC 3.5.4.25, 3.6.1.-, 3.6.1.19, 3.6.1.23, 3.6.1.55, 3.6.1.56
   H2O + dGTP(3-) <=> H(+) + diphosphate(3-) + dGMP(2-)  (intracellular)
   Genes: TBSG_02651 or TBSG_02986

6. 5-phosphoribosylamine:diphosphate phospho-alpha-D-ribosyltransferase (glutamate-amidating), EC 2.4.2.14
   H2O + L-glutamine zwitterion + 5-phosphoribosyl diphosphate <=> diphosphate(3-) + 5-phosphonato-D-ribosylaminium(1-) + L-glutamate  (intracellular)
   Genes: TBSG_00828 or MetaCyc_GH4Y_837_MONOMER

7. Xanthosine-5'-phosphate:L-glutamine amido-ligase (AMP-forming), EC 6.3.4.1, 6.3.5.2
   H2O + 5'-xanthylate(2-) + ATP + L-glutamine zwitterion <=> 2 H(+) + diphosphate(3-) + GMP(3-) + AMP + L-glutamate  (intracellular)
   Genes: TBSG_03469 or MetaCyc_GH4Y_3511_MONOMER

8. 5'-Phosphoribosylformylglycinamide:L-glutamine amido-ligase (ADP-forming), EC 6.3.5.3
   H2O + ATP + L-glutamine zwitterion + N(2)-formyl-N(1)-(5-phospho-D-ribosyl)glycinamide(2-) <=> H(+) + 2-(Formamido)-N1-(5-prime-phosphoribosyl)acetamidine + ADP + L-glutamate + phosphate  (intracellular)
   Genes: TBSG_00808 or TBSG_00809 or TBSG_00823 or MetaCyc_GH4Y_818_MONOMER or MetaCyc_GH4Y_832_MONOMER

9. 2-(Formamido)-N1-(5-phosphoribosyl)acetamidine cyclo-ligase (ADP-forming), EC 6.3.3.1
   H(+) + ATP + 2-(Formamido)-N1-(5-prime-phosphoribosyl)acetamidine <=> H(+) + 5-amino-1-(5-phosphonato-D-ribosyl)imidazol-3-ium + ADP + phosphate  (intracellular)
   Genes: TBSG_00829 or MetaCyc_GH4Y_838_MONOMER

10. 5-amino-1-(5-phospho-D-ribosyl)imidazole:carbon-dioxide ligase (ADP-forming), EC 6.3.4.18
   2 H(+) + 5-carboxylatoamino-1-(5-O-phosphonato-D-ribosyl)imidazole(3-) + ADP + phosphate <=> ATP + 5-amino-1-(5-phosphonato-D-ribosyl)imidazol-3-ium + bicarbonate  (intracellular)
   Genes: TBSG_03347

11. 1-(5-phospho-D-ribosyl)-5-amino-4-imidazolecarboxylate carboxy-lyase, EC 4.1.1.21
   2 H(+) + 5-amino-1-(5-phosphonato-D-ribosyl)imidazole-4-carboxylate <=> CO(2) + 5-amino-1-(5-phosphonato-D-ribosyl)imidazol-3-ium  (intracellular)
   Genes: MetaCyc_GH4Y_3388_MONOMER or MetaCyc_GH4Y_3389_MONOMER

12. Urea amidohydrolase, EC 3.5.1.5
   2 H(+) + urea + H2O <=> CO(2) + 2 NH4(+)  (intracellular)
   Genes: TBSG_02155 or TBSG_02156 or TBSG_02157 or MetaCyc_GH4Y_2185_MONOMER or MetaCyc_GH4Y_2186_MONOMER or MetaCyc_GH4Y_2187_MONOMER

13. ATP:carbamate phosphotransferase, EC 2.7.2.2
   2 H(+) + carbamoyl phosphate(2-) + ADP <=> CO(2) + NH4(+) + ATP  (intracellular)

14. Deoxyadenosine aminohydrolase, EC 3.5.4.17, 3.5.4.4
   H(+) + H2O + 2'-deoxyadenosine <=> NH4(+) + 2'-deoxyinosine  (intracellular)
   Genes: TBSG_03385 or MetaCyc_GH4Y_3427_MONOMER

15. Deoxyinosine:orthophosphate ribosyltransferase, EC 2.4.2.1, 2.4.2.4
   hypoxanthine + 2-deoxy-alpha-D-ribose 1-phosphate(2-) <=> phosphate + 2'-deoxyinosine  (intracellular)
   Genes: TBSG_03378

16. Adenosine aminohydrolase, EC 3.5.4.4
   H(+) + H2O + adenosine <=> NH4(+) + inosine  (intracellular)
   Genes: TBSG_03385 or MetaCyc_GH4Y_3427_MONOMER

17. inosine:phosphate alpha-D-ribosyltransferase, EC 2.4.2.1, 2.4.2.15, 2.4.2.44
   hypoxanthine + alpha-D-ribose 1-phosphate(2-) <=> inosine + phosphate  (intracellular)
   Genes: TBSG_03378

18. Inosine ribohydrolase, EC 3.2.2.1, 3.2.2.2, 3.2.2.8
   H2O + inosine <=> hypoxanthine + beta-D-ribose  (intracellular)
   Genes: TBSG_03465

19. Adenosine ribohydrolase, EC 3.2.2.1, 3.2.2.7, 3.2.2.8
   H2O + adenosine <=> adenine + beta-D-ribose  (intracellular)
   Genes: TBSG_03465 or TBSG_03378

20. Guanosine ribohydrolase, EC 3.2.2.1, 3.2.2.2, 3.2.2.8
   H2O + guanosine <=> guanine + beta-D-ribose  (intracellular)
   Genes: TBSG_03465

21. Xanthosine ribohydrolase, EC 3.2.2.1
   H2O + xanthosine <=> 9H-xanthine + beta-D-ribose  (intracellular)
   Genes: TBSG_03465

22. Xanthosine:orthophosphate ribosyltransferase, EC 2.4.2.-, 2.4.2.1
   9H-xanthine + alpha-D-ribose 1-phosphate(2-) <=> xanthosine + phosphate  (intracellular)
   Genes: TBSG_03378 or MetaCyc_GH4Y_3420_MONOMER

23. Xanthosine 5'-phosphate phosphohydrolase, EC 3.1.3.5
   H2O + 5'-xanthylate(2-) <=> xanthosine + phosphate  (intracellular)

24. XMP:pyrophosphate phosphoribosyltransferase, EC 2.4.2.22, 2.4.2.8
   9H-xanthine + 5-phosphoribosyl diphosphate <=> diphosphate(3-) + 5'-xanthylate(2-)  (intracellular)
   Genes: TBSG_03686

25. ATP:polynucleotide adenylyltransferase, EC 2.7.7.19, 2.7.7.48, 2.7.7.6
   ATP + A 3'-phosphopolynucleotide <=> diphosphate(3-) + A 3'-phosphopolynucleotide  (intracellular)
   Genes: TBSG_00683 or TBSG_00684 or TBSG_02603 or TBSG_03527

26. polyribonucleotide:phosphate adenylyltransferase, EC 2.7.7.8
   A 3'-phosphopolynucleotide + phosphate <=> A 3'-phosphopolynucleotide + ADP  (intracellular)
   Genes: TBSG_01200

27. polyribonucleotide:phosphate guanylyltransferase, EC 2.7.7.8
   A 3'-phosphopolynucleotide + phosphate <=> GDP(2-) + A 3'-phosphopolynucleotide  (intracellular)
   Genes: TBSG_01200

28. GTP:RNA guanylyltransferase (DNA-directed), EC 2.7.7.48, 2.7.7.6
   A 3'-phosphopolynucleotide + GTP <=> diphosphate(3-) + A 3'-phosphopolynucleotide  (intracellular)
   Genes: TBSG_00683 or TBSG_00684 or TBSG_02603 or TBSG_03527

29. Deoxyadenosine 5'-triphosphate:DNA deoxynucleotidyltransferase (DNA-directed), EC 2.7.7.7
   diphosphate(3-) + DNA <=> dATP + DNA  (intracellular)
   Genes: TBSG_00002 or TBSG_01571 or TBSG_01801 or TBSG_02377 or TBSG_02442 or TBSG_03708 or TBSG_03779 or TBSG_03789

30. ATP:dADP phosphotransferase, EC 2.7.4.6
   ATP + dADP <=> dATP + ADP  (intracellular)
   Genes: TBSG_01537 or TBSG_02389 or MetaCyc_GH4Y_1563_MONOMER

31. dATP:pyruvate 2-O-phosphotransferase, EC 2.7.1.40
   pyruvate + dATP <=> H(+) + dADP + phosphoenolpyruvate  (intracellular)
   Genes: TBSG_02389 or TBSG_01537

32. 2'-Deoxyadenosine 5'-diphosphate:oxidized-thioredoxin 2'-oxidoreductase, EC 1.17.4.1
   thioredoxin + ADP <=> thioredoxin disulfide + H2O + dADP  (intracellular)
   Genes: TBSG_00237 or TBSG_00581 or TBSG_00922 or TBSG_00925 or TBSG_02020 or MetaCyc_GH4Y_240_MONOMER or MetaCyc_GH4Y_936_MONOMER or MetaCyc_GH4Y_939_MONOMER or MetaCyc_GH4Y_2050_MONOMER

33. ATP:dAMP phosphotransferase, EC 2.7.4.11, 2.7.4.3
   dADP + ADP <=> ATP + dAMP  (intracellular)
   Genes: TBSG_00751

34. dGTP:pyruvate 2-O-phosphotransferase, EC 2.7.1.40
   pyruvate + dGTP(3-) <=> H(+) + dGDP + phosphoenolpyruvate  (intracellular)
   Genes: TBSG_02389 or TBSG_01537

35. ATP:dGDP phosphotransferase, EC 2.7.4.6
   H(+) + ATP + dGDP <=> dGTP(3-) + ADP  (intracellular)
   Genes: TBSG_01537 or TBSG_02389 or MetaCyc_GH4Y_1563_MONOMER

36. Deoxyguanosine 5'-triphosphate:DNA deoxynucleotidyltransferase (DNA-directed), EC 2.7.7.7
   diphosphate(3-) + DNA <=> dGTP(3-) + DNA  (intracellular)
   Genes: TBSG_00002 or TBSG_01571 or TBSG_01801 or TBSG_02377 or TBSG_02442 or TBSG_03708 or TBSG_03779 or TBSG_03789

37. dGTP triphosphohydrolase, EC 3.1.5.1
   H2O + dGTP(3-) <=> H(+) + triphosphate(4-) + 2'-deoxyguanosine  (intracellular)
   Genes: TBSG_01643

38. Deoxyguanosine:orthophosphate ribosyltransferase, EC 2.4.2.1, 2.4.2.4
   guanine + 2-deoxy-alpha-D-ribose 1-phosphate(2-) <=> 2'-deoxyguanosine + phosphate  (intracellular)
   Genes: TBSG_03378

39. AMP:diphosphate phospho-D-ribosyltransferase, EC 2.4.2.7, 2.4.2.8
   adenine + 5-phosphoribosyl diphosphate <=> diphosphate(3-) + AMP  (intracellular)
   Genes: TBSG_01399 or MetaCyc_GH4Y_1420_MONOMER

40. Xanthosine-5'-phosphate:ammonia ligase (AMP-forming), EC 6.3.4.1, 6.3.5.2
   2 H(+) + diphosphate(3-) + GMP(3-) + AMP <=> NH4(+) + 5'-xanthylate(2-) + ATP  (intracellular)
   Genes: TBSG_03469 or MetaCyc_GH4Y_3511_MONOMER

41. Guanine aminohydrolase, EC 3.5.4.3
   H(+) + H2O + guanine <=> NH4(+) + 9H-xanthine  (intracellular)

42. IMP:NAD+ oxidoreductase, EC 1.1.1.205
   H(+) + NADH(2-) + 5'-xanthylate(2-) <=> IMP(2-) + H2O + NAD(+)  (intracellular)
   Genes: TBSG_02162 or TBSG_03483 or TBSG_03484 or MetaCyc_GH4Y_2192_MONOMER or MetaCyc_GH4Y_3525_MONOMER or MetaCyc_GH4Y_3526_MONOMER

43. IMP:L-aspartate ligase (GDP-forming), EC 6.3.4.4
   H(+) + IMP(2-) + L-aspartate(1-) + GTP <=> 2 H(+) + GDP(2-) + N(6)-(1,2-dicarboxylatoethyl)-AMP(4-) + phosphate  (intracellular)
   Genes: TBSG_00364 or MetaCyc_GH4Y_368_MONOMER

44. N6-(1,2-dicarboxyethyl)AMP AMP-lyase (fumarate-forming), EC 4.3.2.2
   AMP + fumarate(2-) <=> N(6)-(1,2-dicarboxylatoethyl)-AMP(4-)  (intracellular)
   Genes: TBSG_00797 or MetaCyc_GH4Y_806_MONOMER

45. ATP:GMP phosphotransferase, EC 2.7.4.8
   H(+) + GMP(3-) + ATP <=> GDP(2-) + ADP  (intracellular)
   Genes: TBSG_02604 or MetaCyc_GH4Y_2636_MONOMER

46. ATP:GDP phosphotransferase, EC 2.7.4.6, 2.7.4.8
   H(+) + GTP + ADP <=> ATP + GDP(2-)  (intracellular)
   Genes: TBSG_01537 or TBSG_02389 or MetaCyc_GH4Y_1563_MONOMER

47. guanosine-3',5'-bis(diphosphate) 3'-diphosphohydrolase, EC 3.1.7.2
   H(+) + guanosine 3',5'-bis(diphosphate) + H2O <=> diphosphate(3-) + GDP(2-)  (intracellular)
   Genes: MetaCyc_GH4Y_1421_MONOMER

48. GTP phosphohydrolase, EC 3.6.1.15, 3.6.1.3, 3.6.1.5, 3.6.5.-, 3.6.5.1, 3.6.5.2, 3.6.5.3, 3.6.5.4, 3.6.5.5, 3.6.5.6, 3.6.5.n1
   H(+) + H2O + GTP <=> H(+) + GDP(2-) + phosphate  (intracellular)
   Genes: MetaCyc_GH4Y_3423_MONOMER

49. IMP:diphosphate phospho-D-ribosyltransferase, EC 2.4.2.8
   hypoxanthine + 5-phosphoribosyl diphosphate <=> diphosphate(3-) + IMP(2-)  (intracellular)
   Genes: TBSG_03686

50. Inosine 5'-triphosphate pyrophosphohydrolase, EC 3.6.1.-, 3.6.1.19, 3.6.1.8
   H2O + ITP(3-) <=> H(+) + diphosphate(3-) + IMP(2-)  (intracellular)
   Genes: TBSG_02651 or TBSG_02986

51. IMP 1,2-hydrolase (decyclizing), EC 2.1.2.3, 3.5.4.10
   IMP(2-) + H2O <=> 5-formamido-1-(5-phospho-D-ribosyl)imidazole-4-carboxamide(2-)  (intracellular)
   Genes: TBSG_03052 or MetaCyc_GH4Y_3092_MONOMER

52. 10-Formyltetrahydrofolate:5'-phosphoribosyl-5-amino-4-imidazolecarboxamide formyltransferase, EC 2.1.2.3
   10-formyltetrahydrofolate(2-) + 5-amino-1-(5-phospho-D-ribosyl)imidazole-4-carboxamide(2-) <=> 5-formamido-1-(5-phospho-D-ribosyl)imidazole-4-carboxamide(2-) + (6S)-5,6,7,8-tetrahydrofolate  (intracellular)
   Genes: TBSG_03052 or TBSG_00392 or TBSG_03053 or MetaCyc_GH4Y_3092_MONOMER

53. 5-formaminoimidazole-4-carboxamide-1-beta-D-ribofuranosyl 5'-monophosphate synthetase, EC 6.3.4.-
   ATP + 5-amino-1-(5-phospho-D-ribosyl)imidazole-4-carboxamide(2-) + formate <=> 5-formamido-1-(5-phospho-D-ribosyl)imidazole-4-carboxamide(2-) + ADP + phosphate  (intracellular)
   Genes: TBSG_03052

54. 10-Formyltetrahydrofolate:5'-phosphoribosylglycinamide formyltransferase, EC 2.1.2.2
   H(+) + N(2)-formyl-N(1)-(5-phospho-D-ribosyl)glycinamide(2-) + (6S)-5,6,7,8-tetrahydrofolate <=> 10-formyltetrahydrofolate(2-) + N(1)-(5-phospho-D-ribosyl)glycinamide(1-)  (intracellular)
   Genes: TBSG_00392 or TBSG_03053 or TBSG_03052 or MetaCyc_GH4Y_3093_MONOMER

55. 5-Phospho-D-ribosylamine:glycine ligase (ADP-forming), EC 6.3.4.13
   H(+) + N(1)-(5-phospho-D-ribosyl)glycinamide(1-) + ADP + phosphate <=> glycine + ATP + 5-phosphonato-D-ribosylaminium(1-)  (intracellular)
   Genes: TBSG_00792 or MetaCyc_GH4Y_801_MONOMER

56. 5'-Inosinate phosphoribohydrolase, EC 3.2.2.12
   hypoxanthine + D-ribose 5-phosphate <=> IMP(2-) + H2O  (intracellular)
   Genes: TBSG_03686

57. GMP:diphosphate 5-phospho-alpha-D-ribosyltransferase, EC 2.4.2.22, 2.4.2.7, 2.4.2.8
   guanine + 5-phosphoribosyl diphosphate <=> diphosphate(3-) + GMP(3-)  (intracellular)
   Genes: TBSG_03686 or TBSG_01399 or MetaCyc_GH4Y_3728_MONOMER

58. GTP diphosphohydrolase (diphosphate-forming), EC 3.5.4.25, 3.6.1.19, 3.6.1.55, 3.6.1.8, 3.6.1.9
   H2O + GTP <=> H(+) + diphosphate(3-) + GMP(3-)  (intracellular)
   Genes: TBSG_02651 or TBSG_02986

59. Guanosine 5'-monophosphate phosphohydrolase, EC 3.1.3.1, 3.1.3.2, 3.1.3.25, 3.1.3.31, 3.1.3.5, 3.1.3.6, 3.6.1.11
   guanosine + phosphate <=> GMP(3-) + H2O  (intracellular)

60. ATP:sulfate adenylyltransferase, EC 2.7.7.4
   H(+) + ATP + sulfate <=> diphosphate(3-) + adenosine 5'-phosphosulfate  (intracellular)
   Genes: TBSG_02709 or TBSG_02710 or MetaCyc_GH4Y_2747_MONOMER

61. ATP:adenylylsulfate 3'-phosphotransferase, EC 2.7.1.25
   H(+) + 3'-phosphoadenosine-5'-phosphosulfate + ADP <=> adenosine 5'-phosphosulfate + ATP  (intracellular)
   Genes: TBSG_02709 or TBSG_01862 or MetaCyc_GH4Y_2746_MONOMER

62. XTP pyrophosphohydrolase, EC 3.6.1.-, 3.6.1.19
   H(+) + diphosphate(3-) + 5'-xanthylate(2-) <=> XTP(3-) + H2O  (intracellular)
   Genes: TBSG_02651 or TBSG_02986

63. 2'-Deoxyinosine-5'-triphosphate pyrophosphohydrolase, EC 3.6.1.-, 3.6.1.19
   dITP + H2O <=> H(+) + diphosphate(3-) + dIMP  (intracellular)
   Genes: TBSG_02651 or TBSG_02986

64. 1-(5'-Phosphoribosyl)-5-amino-4-imidazolecarboxamide:pyrophosphate phosphoribosyltransferase, EC 2.4.2.7
   5-phosphoribosyl diphosphate + 5-amino-4-imidazolecarboxyamide <=> diphosphate(3-) + 5-amino-1-(5-phospho-D-ribosyl)imidazole-4-carboxamide(2-)  (intracellular)
   Genes: TBSG_01399

65. 1-(5'-Phosphoribosyl)-5-amino-4-(N-succinocarboxamide)-imidazole AMP-lyase, EC 4.3.2.2
   (2S)-2-[5-amino-1-(5-O-phosphonato-beta-D-ribosyl)imidazole-4-carboxamido]succinate <=> 5-amino-1-(5-phospho-D-ribosyl)imidazole-4-carboxamide(2-) + fumarate(2-)  (intracellular)
   Genes: TBSG_00797 or MetaCyc_GH4Y_806_MONOMER

66. ATP diphosphate-lyase (cyclizing; 3',5'-cyclic-AMP-forming), EC 4.6.1.1
   ATP <=> diphosphate(3-) + 3',5'-cyclic AMP(1-)  (intracellular)
   Genes: MetaCyc_GH4Y_2707_MONOMER or MetaCyc_GH4Y_2708_MONOMER or MetaCyc_GH4Y_2709_MONOMER or MetaCyc_GH4Y_2768_MONOMER

67. guanosine:phosphate alpha-D-ribosyltransferase, EC 2.4.2.1, 2.4.2.15
   guanine + alpha-D-ribose 1-phosphate(2-) <=> guanosine + phosphate  (intracellular)
   Genes: TBSG_03378

68. Adenosine:phosphate alpha-D-ribosyltransferase, EC 2.4.2.1, 2.4.2.28
   adenosine + phosphate <=> adenine + alpha-D-ribose 1-phosphate(2-)  (intracellular)
   Genes: TBSG_03378 or TBSG_03465 or MetaCyc_GH4Y_3420_MONOMER

69. Deoxyadenosine:orthophosphate ribosyltransferase, EC 2.4.2.1, 2.4.2.4
   adenine + 2-deoxy-alpha-D-ribose 1-phosphate(2-) <=> 2'-deoxyadenosine + phosphate  (intracellular)
   Genes: TBSG_03378 or MetaCyc_GH4Y_3420_MONOMER

70. D-Ribose 1,5-phosphomutase, EC 5.4.2.2, 5.4.2.7
   alpha-D-ribose 1-phosphate(2-) <=> D-ribose 5-phosphate  (intracellular)
   Genes: TBSG_00905

71. ATP:D-ribose-5-phosphate diphosphotransferase, EC 2.7.6.1
   H(+) + AMP + 5-phosphoribosyl diphosphate <=> ATP + D-ribose 5-phosphate  (intracellular)
   Genes: TBSG_02990 or MetaCyc_GH4Y_3029_MONOMER

72. ADP-ribose ribophosphohydrolase, EC 3.6.1.-, 3.6.1.13, 3.6.1.21, 3.6.1.53
   H2O + ADP-D-ribose <=> 2 H(+) + AMP + D-ribose 5-phosphate  (intracellular)
   Genes: TBSG_02308

73. 1-(5-Phosphoribosyl)-5-amino-4-carboxyimidazole:L-aspartate ligase (ADP-forming), EC 6.3.2.6
   H(+) + (2S)-2-[5-amino-1-(5-O-phosphonato-beta-D-ribosyl)imidazole-4-carboxamido]succinate + ADP + phosphate <=> ATP + L-aspartate(1-) + 5-amino-1-(5-phosphonato-D-ribosyl)imidazole-4-carboxylate  (intracellular)
   Genes: TBSG_00800 or MetaCyc_GH4Y_809_MONOMER

74. 5-carboxyamino-1-(5-phospho-D-ribosyl)imidazole carboxymutase, EC 5.4.99.18
   5-amino-1-(5-phosphonato-D-ribosyl)imidazole-4-carboxylate <=> 5-carboxylatoamino-1-(5-O-phosphonato-D-ribosyl)imidazole(3-)  (intracellular)
   Genes: TBSG_03346

75. ATP:ADP phosphatransferase, EC 2.4.2.12, 2.7.4.6, 3.6.4.10
   ATP + ADP <=> ATP + ADP  (intracellular)
   Genes: TBSG_01537 or TBSG_02389

76. ATP:AMP phosphotransferase, EC 2.7.4.3
   AMP + ATP <=> 2 ADP  (intracellular)
   Genes: TBSG_00751 or MetaCyc_GH4Y_759_MONOMER

77. ATP:adenosine 5'-phosphotransferase, EC 2.7.1.20, 2.7.1.74
   H(+) + AMP + ADP <=> adenosine + ATP  (intracellular)
   Genes: TBSG_01790

78. Adenosine 5'-monophosphate phosphohydrolase, EC 3.1.3.1, 3.1.3.2, 3.1.3.31, 3.1.3.5, 3.1.3.6, 3.6.1.11, 3.6.1.5, 3.6.1.9
   adenosine + phosphate <=> AMP + H2O  (intracellular)
   Genes: TBSG_01790

79. ATP:IDP phosphotransferase, EC 2.7.4.6
   H(+) + ATP + IDP <=> ITP(3-) + ADP  (intracellular)
   Genes: TBSG_01537

80. guanosine 3'-diphosphate 5'-triphosphate 5'-phosphohydrolase, EC 3.6.1.11, 3.6.1.40
   2 H(+) + guanosine 3',5'-bis(diphosphate) + phosphate <=> H(+) + guanosine 3'-diphosphate 5'-triphosphate + H2O  (intracellular)
   Genes: TBSG_00506 or TBSG_02981

81. ATP:GTP 3'-diphosphotransferase, EC 2.7.6.5
   H(+) + AMP + guanosine 3'-diphosphate 5'-triphosphate <=> ATP + GTP  (intracellular)
   Genes: TBSG_01400 or MetaCyc_GH4Y_1421_MONOMER

82. ATP:dIDP phosphotransferase, EC 2.7.4.6
   dIDP + ATP <=> dITP + ADP  (intracellular)
   Genes: TBSG_01537

83. ATP phosphohydrolase, EC 3.6.3.6
   H2O + ATP <=> H(+) + ADP + phosphate  (intracellular)
   Genes: MetaCyc_GH4Y_3190_MONOMER or MetaCyc_GH4Y_443_MONOMER or MetaCyc_GH4Y_1908_MONOMER

Subsystem: Purine metabolism